Vitamin B6 metabolism in Corallococcus coralloides (strain ATCC 25202 / DSM 2259 / NBRC 100086 / M2)
Subsystem of Path2Models BMID000000141142, a genome-scale metabolic model of Corallococcus coralloides (strain ATCC 25202 / DSM 2259 / NBRC 100086 / M2). It holds 9 reactions and 6 genes.
The model assigns no subsystems; reactions are grouped by the KEGG pathway of their KEGG reaction, so a group may be only a fragment of its pathway. Arrows are two-way because the pipeline did not curate directions.

1. Pyridoxamine:oxygen oxidoreductase (deaminating) (MNXR14875_i), EC 1.4.3.5
   H2O + dioxygen + pyridoxaminium(1+) <=> NH4(+) + hydrogen peroxide + pyridoxal  (intracellular)
   Genes: COCOR_01192

2. Pyridoxamine-5'-phosphate:oxygen oxidoreductase (deaminating) (MNXR4532_i), EC 1.4.3.5
   H2O + pyridoxamine 5'-phosphate(1-) + dioxygen <=> NH4(+) + pyridoxal 5'-phosphate + hydrogen peroxide  (intracellular)
   Genes: COCOR_01192

3. Pyridoxine 5-phosphate:oxygen oxidoreductase (MNXR4138_i), EC 1.4.3.5
   dioxygen + pyridoxine 5'-phosphate(2-) <=> pyridoxal 5'-phosphate + hydrogen peroxide  (intracellular)
   Genes: COCOR_01192

4. Pyridoxine:oxygen oxidoreductase (deaminating) (MNXR4540_i), EC 1.1.3.12, 1.4.3.5
   dioxygen + pyridoxine <=> hydrogen peroxide + pyridoxal  (intracellular)
   Genes: COCOR_01192

5. Pyridoxine:NADP+ 4-oxidoreductase (MNXR6914_i), EC 1.1.1.65
   H(+) + pyridoxal + NADPH <=> pyridoxine + NADP(+)  (intracellular)
   Genes: COCOR_01192

6. NAD-dependent threonine 4-phosphate dehydrogenase (MNXR56517_i), EC 1.1.1.262
   2 H(+) + NADH(2-) + (2S)-2-amino-3-oxo-4-(phosphonatooxy)butanoate <=> 4-(phosphonooxy)-L-threonine + NAD(+)  (intracellular)
   Genes: COCOR_00439

7. O-Phospho-4-hydroxy-L-threonine phospho-lyase (adding water) (MNXR239_i), EC 4.2.3.1
   H2O + 4-(phosphonooxy)-L-threonine <=> 4-hydroxy-L-threonine + phosphate  (intracellular)
   Genes: COCOR_02328 or COCOR_04690

8. O-Phospho-4-hydroxy-L-threonine:2-oxoglutarate aminotransferase (MNXR32039_i), EC 2.6.1.52
   2-oxoglutarate + 4-(phosphonooxy)-L-threonine <=> (R)-3-hydroxy-2-oxo-4-(phosphonatoooxy)butanoate + L-glutamate  (intracellular)
   Genes: COCOR_03302

9. pyridoxine 5'-phosphate synthase (MNXR8716_i), EC 2.6.99.2
   H(+) + 2 H2O + pyridoxine 5'-phosphate(2-) + phosphate <=> 3-ammonio-2-oxopropyl phosphate(1-) + 1-deoxy-D-xylulose 5-phosphate(2-)  (intracellular)
   Genes: COCOR_03549